One subsystem of AGORA2 Hafnia alvei FB1, a genome-scale metabolic model of Hafnia alvei FB1, version 2.01: 23 reactions and 18 genes.
Reactions are grouped by the subsystem they have in other AGORA2 strains.

- 2 ATP + L-glutamine + Water + Bicarbonate → 2 ADP + Carbamoyl phosphate + L-glutamate + 2 proton + hydrogenphosphate in the cytoplasm. Carbamoyl-Phosphate Synthase (Glutamine-Hydrolysing) (EC 6.3.5.5), encoded by AT03_RS18425 and AT03_RS18420.
- L-aspartate + Carbamoyl phosphate → N-Carbamoyl-L-aspartate + proton + hydrogenphosphate in the cytoplasm. aspartate carbamoyltransferase (EC 2.1.3.2), encoded by AT03_RS19660 or AT03_RS19655.
- (S)-dihydroorotate + Water ⇌ N-Carbamoyl-L-aspartate + proton in the cytoplasm. Dihydroorotase (EC 3.5.2.3), encoded by AT03_RS13005.
- ATP + L-glutamine + Water + UTP → ADP + CTP + L-glutamate + 2 proton + hydrogenphosphate in the cytoplasm. CTP Synthase (Glutamine) (EC 6.3.4.2), encoded by AT03_RS06050.
- (S)-dihydroorotate + Ubiquinone-8 → Orotate + Ubiquinol-8 in the cytoplasm. dihydoorotic acid dehydrogenase (quinone8) (EC 1.3.5.2), encoded by AT03_RS08450.
- Orotate + 5-Phospho-alpha-D-ribose 1-diphosphate → Orotidine 5-phosphate + Diphosphate in the cytoplasm. Orotidine-5-phosphate pyrophosphate phosphoribosyltransferase (EC 2.4.2.10), encoded by AT03_RS01170.
- proton + Orotidine 5-phosphate → Carbon dioxide + UMP in the cytoplasm. Orotidine-5-Phosphate Decarboxylase (EC 4.1.1.23), encoded by AT03_RS12890.
- (S)-dihydroorotate + Menaquinone 8 → Menaquinol 8 + Orotate in the cytoplasm. dihydroorotic acid (menaquinone-8) (EC 1.3.5.2), encoded by AT03_RS08450.
- ATP + Uridine → ADP + proton + UMP in the cytoplasm. Uridine Kinase (ATP:Uridine) (EC 2.7.1.213, 2.7.1.48), encoded by AT03_RS13990.
- Cytidine + dCTP → CMP + dCDP + proton in the cytoplasm. cytidine kinase (dCTP:Cytidine) (EC 2.7.1.48), encoded by AT03_RS13990.
- Cytidine + dUTP → CMP + dUDP + proton in the cytoplasm. cytidine kinase (dUTP:Cytidine) (EC 2.7.1.48), encoded by AT03_RS13990.
- Cytidine + dATP → CMP + dADP + proton in the cytoplasm. cytidine kinase (dATP:Cytidine) (EC 2.7.1.48), encoded by AT03_RS13990.
- Cytidine + dGTP → CMP + dGDP + proton in the cytoplasm. cytidine kinase (dGTP:Cytidine) (EC 2.7.1.48), encoded by AT03_RS13990.
- Cytidine + dTTP → CMP + dTDP + proton in the cytoplasm. cytidine kinase (dTTP:Cytidine) (EC 2.7.1.48), encoded by AT03_RS13990.
- GTP + Uridine → GDP + proton + UMP in the cytoplasm. uridine kinase (GTP:Uridine) (EC 2.7.1.48), encoded by AT03_RS13990.
- ITP(3-) + Uridine → proton + IDP(3-) + UMP in the cytoplasm. uridine kinase (ITP:Uridine) (EC 2.7.1.48), encoded by AT03_RS13990.
- Uridine + UTP → proton + UDP + UMP in the cytoplasm. uridine kinase (UTP:Uridine) (EC 2.7.1.48), encoded by AT03_RS13990.
- dCTP + Uridine → dCDP + proton + UMP in the cytoplasm. uridine kinase (dCTP:Uridine) (EC 2.7.1.48), encoded by AT03_RS13990.
- dUTP + Uridine → dUDP + proton + UMP in the cytoplasm. uridine kinase (dUTP:Uridine) (EC 2.7.1.48), encoded by AT03_RS13990.
- dATP + Uridine → dADP + proton + UMP in the cytoplasm. uridine kinase (dATP:Uridine) (EC 2.7.1.48), encoded by AT03_RS13990.
- dGTP + Uridine → dGDP + proton + UMP in the cytoplasm. uridine kinase (dGTP:Uridine) (EC 2.7.1.48), encoded by AT03_RS13990.
- dTTP + Uridine → dTDP + proton + UMP in the cytoplasm. uridine kinase (dTTP:Uridine) (EC 2.7.1.48), encoded by AT03_RS13990.
- alpha-D-Ribose 5-phosphate + uracil ⇌ Water + Pseudouridine 5-phosphate in the cytoplasm. yUMP synthetase (EC 4.2.1.70), encoded by (AT03_RS03500 and AT03_RS14925) or (AT03_RS12990 and AT03_RS04970 and AT03_RS14155 and AT03_RS18335 and AT03_RS12465 and AT03_RS12030).

Subsystem: Pyrimidine synthesis